Porphyrin and chlorophyll metabolism in Flexistipes sinusarabici (strain DSM 4947 / MAS 10)
Subsystem of Path2Models BMID000000140338, a genome-scale metabolic model of Flexistipes sinusarabici (strain DSM 4947 / MAS 10). It holds 17 reactions and 13 genes.
The model assigns no subsystems; reactions are grouped by the KEGG pathway of their KEGG reaction, so a group may be only a fragment of its pathway. Arrows are two-way because the pipeline did not curate directions.

reaction | equation | compartment | EC | gene rule | PMID
protoheme ferro-lyase (protoporphyrin-forming) | 2 H(+) + heme b <=> Fe(2+) + Protoporphyrin | intracellular | 4.99.1.1 | Flexsi_1161 | -
Fe(II):oxygen oxidoreductase | 4 H(+) + 4 Fe(2+) + dioxygen <=> 4 Fe(3+) + 2 H2O | intracellular | 1.16.3.1 | Flexsi_2157 | -
S-Adenosyl-L-methionine:uroporphyrin-III C-methyltransferase | H(+) + 2 H(+) + siroheme <=> Fe(2+) + sirohydrochlorin | intracellular | 4.99.1.4 | Flexsi_0585 | -
S-Adenosyl-L-methionine:uroporphyrin-III C-methyltransferase | H(+) + NADH(2-) + sirohydrochlorin <=> NAD(+) + dihydrosirohydrochlorin | intracellular | 1.3.1.76, 2.1.1.107 | Flexsi_0585 | -
S-adenosyl-L-methionine:uroporphyrin-III C-methyltransferase | H(+) + 2 S-adenosyl-L-homocysteine + dihydrosirohydrochlorin <=> 2 S-adenosyl-L-methionine + uroporphyrinogen III(8-) | intracellular | 2.1.1.107 | Flexsi_0584 | -
coproporphyrinogen-III:S-adenosyl-L-methionine oxidoreductase(decarboxylating) | 2 CO(2) + 2 5'-deoxyadenosine + protoporphyrinogen(2-) + 2 L-methionine zwitterion <=> 2 S-adenosyl-L-methionine + coproporphyrinogen III(4-) | intracellular | 1.3.99.22 | Flexsi_0249 | -
Uroporphyrinogen-III carboxy-lyase | 4 H(+) + uroporphyrinogen III(8-) <=> 4 CO(2) + coproporphyrinogen III(4-) | intracellular | 4.1.1.37 | Flexsi_1160 | -
Uroporphyrinogen I carboxy-lyase | 4 H(+) + uroporphyrinogen I <=> 4 CO(2) + coproporphyrinogen I | intracellular | 4.1.1.37 | Flexsi_1160 | -
Coproporphyrinogen:oxygen oxidoreductase(decarboxylating) | 2 H(+) + dioxygen + coproporphyrinogen III(4-) <=> 2 CO(2) + 2 H2O + protoporphyrinogen(2-) | intracellular | 1.3.3.3 | Flexsi_0249 | -
protoporphyrinogen-IX:oxygen oxidoreductase | 3 hydrogen peroxide + Protoporphyrin <=> protoporphyrinogen(2-) + 3 dioxygen | intracellular | 1.3.3.4 | Flexsi_1330 | -
protoporphyrinogen IX:menaquinone oxidoreductase | Protoporphyrin + 3 Menaquinol <=> protoporphyrinogen(2-) + 3 Menaquinone | intracellular | 1.3.5.3 | Flexsi_1330 | -
Hydroxymethylbilane hydro-lyase(cyclizing) | H2O + uroporphyrinogen III(8-) <=> preuroporphyrinogen(8-) | intracellular | 4.2.1.75 | Flexsi_1527 | -
porphobilinogen:(4-[2-carboxyethyl]-3-[carboxymethyl]pyrrol-2-yl)methyltransferase (hydrolysing) | H2O + 4 porphobilinogen(1-) <=> 4 NH4(+) + preuroporphyrinogen(8-) | intracellular | 2.5.1.61, 4.2.1.24, 4.3.1.8 | Flexsi_1526 | -
5-aminolevulinate hydro-lyase (adding 5-aminolevulinate and cyclizing; porphobilinogen-forming) | H(+) + 2 H2O + porphobilinogen(1-) <=> 2 5-aminolevulinate | intracellular | 4.2.1.24 | Flexsi_1528 | -
(S)-4-Amino-5-oxopentanoate 4,5-aminomutase | 5-aminolevulinate <=> (S)-4-amino-5-oxopentanoic acid zwitterion | intracellular | 5.4.3.8 | Flexsi_0497 | -
L-glutamate-semialdehyde: NADP+ oxidoreductase(L-glutamyl-tRNA(Glu)-forming) | H(+) + NADPH + L-glutamyl-tRNA(Glu) <=> (S)-4-amino-5-oxopentanoic acid zwitterion + NADP(+) + tRNA(Glu) | intracellular | 1.2.1.70 | Flexsi_1525 | -
L-glutamate:tRNA(Glu) ligase (AMP-forming) | ATP + L-glutamate + tRNA(Glu) <=> diphosphate(3-) + AMP + L-glutamyl-tRNA(Glu) | intracellular | 6.1.1.17, 6.1.1.24 | Flexsi_2015 | -

Genes: Flexsi_0249, Flexsi_1161, Flexsi_2157, Flexsi_1330, Flexsi_1160, Flexsi_1527, Flexsi_0584, Flexsi_1526, Flexsi_1528, Flexsi_0497, Flexsi_1525, Flexsi_0585, Flexsi_2015